Pentose phosphate pathway in an organism or community that the file does not name
Subsystem of lane121s003955_bin.1.s (franciscozorrilla/soil_auxo), a genome-scale metabolic model of an organism or community that the file does not name. It holds 9 reactions and 4 genes.
The model file names no subsystems; reactions are grouped by the subsystem or pathway that their identifiers have in BiGG, VMH, KEGG or MetaCyc, so a group may be only a fragment of its pathway.

1. 2-dehydro-3-deoxy-phosphogluconate aldolase (EDA), EC 4.1.2.14, 4.1.2.55
   2-Dehydro-3-deoxy-D-gluconate 6-phosphate => Glyceraldehyde 3-phosphate + Pyruvate  (cytosol)
   Genes: NODE_16_length_108150_cov_165_455239_55

2. Transaldolase (TALA), EC 2.2.1.2
   Glyceraldehyde 3-phosphate + Sedoheptulose 7-phosphate <=> D-Erythrose 4-phosphate + D-Fructose 6-phosphate  (cytosol)

3. Transketolase (TKT2), EC 2.2.1.1
   D-Erythrose 4-phosphate + D-Xylulose 5-phosphate <=> D-Fructose 6-phosphate + Glyceraldehyde 3-phosphate  (cytosol)

4. Transketolase (TKT1), EC 2.2.1.1
   Alpha-D-Ribose 5-phosphate + D-Xylulose 5-phosphate <=> Glyceraldehyde 3-phosphate + Sedoheptulose 7-phosphate  (cytosol)

5. Glucose 6-phosphate dehydrogenase (G6PDH2r), EC 1.1.1.363, 1.1.1.49
   D-Glucose 6-phosphate + Nicotinamide adenine dinucleotide phosphate <=> 6-phospho-D-glucono-1,5-lactone + H+ + Nicotinamide adenine dinucleotide phosphate - reduced  (cytosol)
   Genes: NODE_1_length_615203_cov_120_834644_294

6. Glucose 6 phosphate isomerase (G6PI), EC 5.1.3.15, 5.3.1.9
   D-Glucose 6-phosphate <=> Beta D glucose 6 phosphate  (cytosol)

7. Phosphogluconate dehydrogenase (GND), EC 1.1.1.351, 1.1.1.44
   6-Phospho-D-gluconate + Nicotinamide adenine dinucleotide phosphate => CO2 + Nicotinamide adenine dinucleotide phosphate - reduced + D-Ribulose 5-phosphate  (cytosol)
   Genes: NODE_9_length_195190_cov_123_663492_61

8. Ribulose 5-phosphate 3-epimerase (RPE), EC 5.1.3.1
   D-Ribulose 5-phosphate <=> D-Xylulose 5-phosphate  (cytosol)

9. Ribose-5-phosphate isomerase (RPI), EC 5.3.1.6
   Alpha-D-Ribose 5-phosphate <=> D-Ribulose 5-phosphate  (cytosol)
   Genes: NODE_14_length_114976_cov_131_754010_16

Genes: NODE_16_length_108150_cov_165_455239_55, NODE_1_length_615203_cov_120_834644_294, NODE_9_length_195190_cov_123_663492_61, NODE_14_length_114976_cov_131_754010_16